Unassigned in Staphylococcus aureus M0580
Subsystem of AGORA2 Staphylococcus aureus M0580, a genome-scale metabolic model of Staphylococcus aureus M0580, version 2.01. It holds 5 reactions and 4 genes.

- ATP + H+ + Propionate → Propinol adenylate + Diphosphate in the cytosol. Propanoate:CoA ligase (AMP-forming) irreversible, encoded by U1Y_RS08065.
- Propinol adenylate + CoA ⇌ AMP + H+ + Propanoyl-CoA in the cytosol. Propinol Adenylate:Coa Ligase (AMP-Forming) Ec:6.2.1.17 Ec:6.2.1.1, encoded by U1Y_RS08065.
- ATP + D-glycerate → 3-Phospho-D-glycerate + ADP + H+ in the cytosol. ATP:(R)-Glycerate 3-Phosphotransferase Ec:2.7.1.31, encoded by U1Y_RS16775 or U1Y_RS11870.
- Isocitrate + NADP+ ⇌ oxalatosuccinate(3-) + H+ + NADPH in the cytosol. Isocitrate:NADP+ Oxidoreductase (Decarboxylating) Ec:1.1.1.42, encoded by U1Y_RS07875.
- oxalatosuccinate(3-) + H+ → 2-Oxoglutarate + CO2 in the cytosol. Oxalosuccinate:NADP+ Oxidoreductase (Decarboxylating) Ec:1.1.1.42, encoded by U1Y_RS07875.